Nucleotide salvage pathway in Staphylococcus aureus HI010B
Subsystem of AGORA2 Staphylococcus aureus HI010B, a genome-scale metabolic model of Staphylococcus aureus HI010B, version 2.01. It holds 4 reactions and 4 genes.

- Adenine + 5-Phospho-alpha-D-ribose 1-diphosphate → AMP + Diphosphate in the cytosol. Adenine Phosphoribosyltransferase (EC 2.4.2.7, 2.4.2.8), encoded by SUY_RS12330. Rhea 16612; KEGG R00190; MetaNetX MNXR95482.
- Guanine + 5-Phospho-alpha-D-ribose 1-diphosphate → GMP + Diphosphate in the cytosol. Guanine Phosphoribosyltransferase (EC 2.4.2.22, 2.4.2.7, 2.4.2.8), encoded by SUY_RS06660. Rhea 25427; KEGG R01229; MetaNetX MNXR100409.
- Hypoxanthine + 5-Phospho-alpha-D-ribose 1-diphosphate → IMP + Diphosphate in the cytosol. Hypoxanthine Phosphoribosyltransferase (Hypoxanthine) (EC 2.4.2.8), encoded by SUY_RS06660. Rhea 17976; KEGG R01132; MetaNetX MNXR100752.
- 5-Phospho-alpha-D-ribose 1-diphosphate + uracil → Diphosphate + UMP in the cytosol. uracil phosphoribosyltransferase (EC 2.4.2.9), encoded by SUY_RS09855 and (SUY_RS09855 or SUY_RS14750). KEGG R00966; MetaNetX MNXR105142.